One subsystem of BiGGr 562_46749, a genome-scale metabolic model of Escherichia coli (genome 562.46749): 301 reactions and 265 genes (part 2 of 2).
The model file names no subsystems; reactions are grouped by the subsystem or pathway that their identifiers have in BiGG, VMH, KEGG or MetaCyc, so a group may be only a fragment of its pathway.

159. Na+/myo-inositol symporter (periplasm)
   myo-inositol [periplasm] + sodium(1+) [periplasm] -> myo-inositol [cytosol] + sodium(1+) [cytosol]
   Genes: KBHEEJON_00060

160. L-methionine R-oxide transport via ABC system (periplasm)
   ATP(4-) [cytosol] + H2O [cytosol] + L-methionine (R)-S-oxide [periplasm] -> ADP(3-) [cytosol] + hydron [cytosol] + L-methionine (R)-S-oxide [cytosol] + phosphate [cytosol]

161. methanesulfonate transport via ABC system (periplasm)
   ATP(4-) [cytosol] + H2O [cytosol] + methanesulfonate [periplasm] -> ADP(3-) [cytosol] + hydron [cytosol] + methanesulfonate [cytosol] + phosphate [cytosol]
   Genes: KBHEEJON_03650 and KBHEEJON_03647 and KBHEEJON_03649

162. maltose transport via ABC system (periplasm), EC 3.6.3.19
   ATP(4-) [cytosol] + H2O [cytosol] + maltose [periplasm] -> ADP(3-) [cytosol] + hydron [cytosol] + maltose [cytosol] + phosphate [cytosol]
   Genes: KBHEEJON_05030 and KBHEEJON_05027 and KBHEEJON_05031 and KBHEEJON_05029

163. Mannose-6-phosphate transport via phosphate antiport (periplasm)
   alpha-D-mannose 6-phosphate(2-) [periplasm] + 2 phosphate [cytosol] -> alpha-D-mannose 6-phosphate(2-) [cytosol] + 2 phosphate [periplasm]
   Genes: KBHEEJON_00077

164. Cobinamide transport via ABC system (uptake, periplasm), EC 3.6.3.33
   ATP(4-) [cytosol] + cobinamide [periplasm] + H2O [cytosol] -> ADP(3-) [cytosol] + cobinamide [cytosol] + hydron [cytosol] + phosphate [cytosol]
   Genes: KBHEEJON_02291 and KBHEEJON_04519 and KBHEEJON_02293

165. mannitol transport via PEP:Pyr PTS (periplasm)
   D-mannitol [periplasm] + phosphonatoenolpyruvate [cytosol] -> D-mannitol 1-phosphate(2-) [cytosol] + pyruvate [cytosol]
   Genes: (KBHEEJON_01417 and KBHEEJON_00200 and KBHEEJON_01416) or (KBHEEJON_01417 and KBHEEJON_00874 and KBHEEJON_00875 and KBHEEJON_01416) or (KBHEEJON_01417 and KBHEEJON_01131 and KBHEEJON_01134 and KBHEEJON_01132 and KBHEEJON_01416)

166. NMN permease (periplasm)
   NMN(-) [periplasm] -> NMN(-) [cytosol]
   Genes: KBHEEJON_03886

167. Pantothenate sodium symporter (periplasm)
   sodium(1+) [periplasm] + (R)-pantothenate [periplasm] -> sodium(1+) [cytosol] + (R)-pantothenate [cytosol]
   Genes: KBHEEJON_00563

168. L-proline transport via ABC system (periplasm)
   ATP(4-) [cytosol] + H2O [cytosol] + L-proline [periplasm] -> ADP(3-) [cytosol] + hydron [cytosol] + phosphate [cytosol] + L-proline [cytosol]
   Genes: KBHEEJON_01158 and KBHEEJON_01157 and KBHEEJON_01156

169. Na+/Proline-L symporter (periplasm)
   sodium(1+) [periplasm] + L-proline [periplasm] -> sodium(1+) [cytosol] + L-proline [cytosol]
   Genes: KBHEEJON_03410

170. putrescine transport via ABC system (periplasm), EC 3.6.3.31
   ATP(4-) [cytosol] + H2O [cytosol] + 1,4-butanediammonium [periplasm] -> ADP(3-) [cytosol] + hydron [cytosol] + phosphate [cytosol] + 1,4-butanediammonium [cytosol]
   Genes: (KBHEEJON_03733 and KBHEEJON_03732 and KBHEEJON_03730 and KBHEEJON_03731) or (KBHEEJON_02832 and KBHEEJON_02830 and KBHEEJON_02831 and KBHEEJON_02829) or (KBHEEJON_03124 and KBHEEJON_03123 and KBHEEJON_03190 and KBHEEJON_03191)

171. Adenosylcobalamin transport via ABC system (periplasm)
   cobamamide [periplasm] + ATP(4-) [cytosol] + H2O [cytosol] -> cobamamide [cytosol] + ADP(3-) [cytosol] + hydron [cytosol] + phosphate [cytosol]
   Genes: KBHEEJON_02293 and KBHEEJON_04519 and KBHEEJON_02291

172. L-carnitine transport via ABC system (periplasm)
   ATP(4-) [cytosol] + (R)-carnitine [periplasm] + H2O [cytosol] -> ADP(3-) [cytosol] + (R)-carnitine [cytosol] + hydron [cytosol] + phosphate [cytosol]
   Genes: KBHEEJON_01156 and KBHEEJON_01158 and KBHEEJON_01157

173. crotonobetaine transport via ABC system (periplasm)
   ATP(4-) [cytosol] + (E)-4-(trimethylammonio)but-2-enoate [periplasm] + H2O [cytosol] -> ADP(3-) [cytosol] + (E)-4-(trimethylammonio)but-2-enoate [cytosol] + hydron [cytosol] + phosphate [cytosol]
   Genes: KBHEEJON_01157 and KBHEEJON_01158 and KBHEEJON_01156

174. D-ribose transport via ABC system (periplasm), EC 3.6.3.17
   ATP(4-) [cytosol] + H2O [cytosol] + D-ribofuranose [periplasm] -> ADP(3-) [cytosol] + hydron [cytosol] + phosphate [cytosol] + D-ribofuranose [cytosol]
   Genes: (KBHEEJON_04829 and KBHEEJON_04831 and KBHEEJON_04830 and KBHEEJON_04828) or (KBHEEJON_05335 and KBHEEJON_05334 and KBHEEJON_05336 and KBHEEJON_05337)

175. Glycerol-3-phosphate : phosphate antiporter (periplasm)
   sn-glycerol 3-phosphate(2-) [periplasm] + phosphate [cytosol] -> sn-glycerol 3-phosphate(2-) [cytosol] + phosphate [periplasm]
   Genes: KBHEEJON_01588

176. glycolate transport via sodium symport (periplasm)
   glycolate [periplasm] + sodium(1+) [periplasm] -> glycolate [cytosol] + sodium(1+) [cytosol]
   Genes: KBHEEJON_04995

177. glycerol transport via channel (periplasm)
   glycerol [cytosol] <-> glycerol [periplasm]
   Genes: KBHEEJON_05151

178. H2O transport via diffusion (periplasm)
   H2O [periplasm] <-> H2O [cytosol]
   Genes: KBHEEJON_03706

179. L-glutamine transport via ABC system (periplasm), EC 3.6.3.21
   ATP(4-) [cytosol] + L-glutamine [periplasm] + H2O [cytosol] -> ADP(3-) [cytosol] + L-glutamine [cytosol] + hydron [cytosol] + phosphate [cytosol]
   Genes: KBHEEJON_03780 and KBHEEJON_03782 and KBHEEJON_03781

180. L-glutamate transport via ABC system (periplasm), EC 3.6.3.21
   ATP(4-) [cytosol] + L-glutamate(1-) [periplasm] + H2O [cytosol] -> ADP(3-) [cytosol] + L-glutamate(1-) [cytosol] + hydron [cytosol] + phosphate [cytosol]
   Genes: KBHEEJON_03984 and KBHEEJON_03982 and KBHEEJON_03983 and KBHEEJON_03985

181. L-histidine transport via ABC system (periplasm), EC 3.6.3.21
   ATP(4-) [cytosol] + H2O [cytosol] + L-histidine zwitterion [periplasm] -> ADP(3-) [cytosol] + hydron [cytosol] + L-histidine zwitterion [cytosol] + phosphate [cytosol]
   Genes: KBHEEJON_01521 and KBHEEJON_01522 and KBHEEJON_01520 and KBHEEJON_01519

182. Na+/glutamate symport (periplasm)
   L-glutamate(1-) [periplasm] + sodium(1+) [periplasm] -> L-glutamate(1-) [cytosol] + sodium(1+) [cytosol]
   Genes: KBHEEJON_00145

183. Glyceraldehyde facilitated diffusion (periplasm)
   D-glyceraldehyde [periplasm] <-> D-glyceraldehyde [cytosol]
   Genes: KBHEEJON_05151

184. D-glucose transport via PEP:Pyr PTS (periplasm)
   D-glucopyranose [periplasm] + phosphonatoenolpyruvate [cytosol] -> D-glucopyranose 6-phosphate(2-) [cytosol] + pyruvate [cytosol]
   Genes: (KBHEEJON_02385 and KBHEEJON_01417 and KBHEEJON_01415 and KBHEEJON_01416) or (KBHEEJON_03211 and KBHEEJON_01416 and KBHEEJON_01417 and KBHEEJON_01415) or (KBHEEJON_02182 and KBHEEJON_01417 and KBHEEJON_02183 and KBHEEJON_02184 and KBHEEJON_01416)

185. Urea transport via facilitate diffusion (periplasm)
   carbamimidic acid [periplasm] <-> carbamimidic acid [cytosol]
   Genes: KBHEEJON_05151

186. sn-Glycerol 3-phosphate transport via ABC system (periplasm), EC 3.6.3.20
   ATP(4-) [cytosol] + sn-glycerol 3-phosphate(2-) [periplasm] + H2O [cytosol] -> ADP(3-) [cytosol] + sn-glycerol 3-phosphate(2-) [cytosol] + hydron [cytosol] + phosphate [cytosol]
   Genes: KBHEEJON_00385 and KBHEEJON_00386 and KBHEEJON_00384 and KBHEEJON_00387

187. D-galactose transport via ABC system (periplasm), EC 3.6.3.17
   ATP(4-) [cytosol] + alpha-D-galactose [periplasm] + H2O [cytosol] -> ADP(3-) [cytosol] + alpha-D-galactose [cytosol] + hydron [cytosol] + phosphate [cytosol]
   Genes: (KBHEEJON_01677 and KBHEEJON_01676 and KBHEEJON_01675) or (KBHEEJON_04831 and KBHEEJON_04829 and KBHEEJON_04830 and KBHEEJON_04828)

188. arsenite efflux via ATP hydrolysis (periplasm), EC 3.6.3.16
   arsenite(3-) [cytosol] + ATP(4-) [cytosol] + H2O [cytosol] -> ADP(3-) [cytosol] + arsenite(3-) [periplasm] + hydron [cytosol] + phosphate [cytosol]
   Genes: KBHEEJON_00307

189. cellobiose transport via PEP:Pyr PTS
   cellobiose [extracellular space] + phosphonatoenolpyruvate [cytosol] -> 6-phosphonato-beta-D-glucosyl-(1->4)-D-glucose(2-) [cytosol] + pyruvate [cytosol]
   Genes: (KBHEEJON_01120 and KBHEEJON_01416 and KBHEEJON_01417) or (KBHEEJON_01416 and KBHEEJON_02265 and KBHEEJON_02266 and KBHEEJON_02267 and KBHEEJON_01417)

190. D-mannose transport via PEP:Pyr PTS (periplasm)
   D-mannopyranose [periplasm] + phosphonatoenolpyruvate [cytosol] -> alpha-D-mannose 6-phosphate(2-) [cytosol] + pyruvate [cytosol]
   Genes: KBHEEJON_02182 and KBHEEJON_02183 and KBHEEJON_02184 and KBHEEJON_01416 and KBHEEJON_01417

191. maltose transport via PEP:Pyr PTS (periplasm)
   maltose [periplasm] + phosphonatoenolpyruvate [cytosol] -> alpha-maltose 6'-phosphate(2-) [cytosol] + pyruvate [cytosol]
   Genes: KBHEEJON_02385 and KBHEEJON_01415 and KBHEEJON_01417 and KBHEEJON_01416

192. D-cysteine uptake via ABC system (periplasm)
   ATP(4-) [cytosol] + D-cysteine zwitterion [periplasm] + H2O [cytosol] -> ADP(3-) [cytosol] + D-cysteine zwitterion [cytosol] + hydron [cytosol] + phosphate [cytosol]

193. D-glucose transport via ABC system (periplasm), EC 3.6.3.17
   ATP(4-) [cytosol] + D-glucopyranose [periplasm] + H2O [cytosol] -> ADP(3-) [cytosol] + D-glucopyranose [cytosol] + hydron [cytosol] + phosphate [cytosol]
   Genes: KBHEEJON_01676 and KBHEEJON_01677 and KBHEEJON_01675

194. O-Acetyl-L-serine export via facilitated transport
   O-acetyl-L-serine [cytosol] -> O-acetyl-L-serine [periplasm]
   Genes: KBHEEJON_01256 or KBHEEJON_02734

195. sn-glycerol-3-phosphoglycerol transport via ABC system (periplasm)
   ATP(4-) [cytosol] + sn-glycero-3-phosphoglycerol(1-) [periplasm] + H2O [cytosol] -> ADP(3-) [cytosol] + sn-glycero-3-phosphoglycerol(1-) [cytosol] + hydron [cytosol] + phosphate [cytosol]
   Genes: KBHEEJON_00387 and KBHEEJON_00386 and KBHEEJON_00384 and KBHEEJON_00385

196. sn-glycerol-3-phosphoethanolamine transport via ABC system (periplasm)
   ATP(4-) [cytosol] + 1-(sn-glycero-3-O-phosphonato)-1D-myo-inositol [periplasm] + H2O [cytosol] -> ADP(3-) [cytosol] + 1-(sn-glycero-3-O-phosphonato)-1D-myo-inositol [cytosol] + hydron [cytosol] + phosphate [cytosol]
   Genes: KBHEEJON_00387 and KBHEEJON_00386 and KBHEEJON_00384 and KBHEEJON_00385

197. sn-glycerol-3-phosphoserine transport via ABC system (periplasm)
   ATP(4-) [cytosol] + sn-glycero-3-phosphoserine(1-) [periplasm] + H2O [cytosol] -> ADP(3-) [cytosol] + sn-glycero-3-phosphoserine(1-) [cytosol] + hydron [cytosol] + phosphate [cytosol]
   Genes: KBHEEJON_00387 and KBHEEJON_00386 and KBHEEJON_00384 and KBHEEJON_00385

198. phosphatidate transport via ABC system (n-C16:0, periplasm)
   ATP(4-) [cytosol] + H2O [cytosol] + 1,2-dihexadecanoyl-sn-glycerol-3-phosphate(2-) [cytosol] -> ADP(3-) [cytosol] + hydron [cytosol] + 1,2-dihexadecanoyl-sn-glycerol-3-phosphate(2-) [periplasm] + phosphate [cytosol]
   Genes: KBHEEJON_03669

199. D-alanyl-D-alanine (DalaDala) transport via ABC system (periplasm)
   D-alanyl-D-alanine zwitterion [periplasm] + ATP(4-) [cytosol] + H2O [cytosol] -> ADP(3-) [cytosol] + D-alanyl-D-alanine zwitterion [cytosol] + hydron [cytosol] + phosphate [cytosol]
   Genes: (KBHEEJON_00253 and KBHEEJON_00255 and KBHEEJON_00254 and KBHEEJON_00257 and KBHEEJON_00256) or (KBHEEJON_02780 and KBHEEJON_02781 and KBHEEJON_02784 and KBHEEJON_02782 and KBHEEJON_02783)

200. sn-glycerol-3-phosphoethanolamine transport via ABC system (periplasm)
   ATP(4-) [cytosol] + glycerophosphatidylethanolamine [periplasm] + H2O [cytosol] -> ADP(3-) [cytosol] + glycerophosphatidylethanolamine [cytosol] + hydron [cytosol] + phosphate [cytosol]
   Genes: KBHEEJON_00387 and KBHEEJON_00386 and KBHEEJON_00384 and KBHEEJON_00385

201. sn-glycerol-3-phosphocholine transport via ABC system (periplasm)
   ATP(4-) [cytosol] + choline alfoscerate [periplasm] + H2O [cytosol] -> ADP(3-) [cytosol] + choline alfoscerate [cytosol] + hydron [cytosol] + phosphate [cytosol]
   Genes: KBHEEJON_00387 and KBHEEJON_00386 and KBHEEJON_00384 and KBHEEJON_00385

202. 1,2 diacylglycerol transport via flipping (periplasm to cytoplasm, n-C14:1)
   1,2-di-(7Z-tetradecenoyl)-sn-glycerol [periplasm] -> 1,2-di-(7Z-tetradecenoyl)-sn-glycerol [cytosol]

203. L-Prolinylglycine (Pro-Gly) transport via ABC system (periplasm)
   ATP(4-) [cytosol] + H2O [cytosol] + L-prolinylglycine zwitterion [periplasm] -> ADP(3-) [cytosol] + hydron [cytosol] + phosphate [cytosol] + L-prolinylglycine zwitterion [cytosol]
   Genes: KBHEEJON_00253 and KBHEEJON_00255 and KBHEEJON_00257 and KBHEEJON_00256 and KBHEEJON_00254

204. Fructose transport via PEP:Pyr PTS (f6p generating) (periplasm)
   beta-D-fructofuranose [periplasm] + phosphonatoenolpyruvate [cytosol] -> beta-D-fructofuranose 6-phosphate(2-) [cytosol] + pyruvate [cytosol]
   Genes: KBHEEJON_02183 and KBHEEJON_02184 and KBHEEJON_01416 and KBHEEJON_02182 and KBHEEJON_01417

205. Glucose-6-phosphate transport via phosphate antiport (periplasm)
   D-glucopyranose 6-phosphate(2-) [periplasm] + 2 phosphate [cytosol] -> D-glucopyranose 6-phosphate(2-) [cytosol] + 2 phosphate [periplasm]
   Genes: KBHEEJON_00077

206. (S)-Propane-1,2-diol facilitated transport (periplasm)
   (S)-propane-1,2-diol [periplasm] <-> (S)-propane-1,2-diol [cytosol]

207. D-glucosamine transport via PEP:Pyr PTS (periplasm)
   2-ammonio-2-deoxy-D-glucopyranose [periplasm] + phosphonatoenolpyruvate [cytosol] -> alpha-D-glucosamine 6-phosphate(1-) [cytosol] + pyruvate [cytosol]
   Genes: KBHEEJON_01417 and KBHEEJON_01416 and KBHEEJON_02182 and KBHEEJON_02184 and KBHEEJON_02183

208. (R)-Propane-1,2-diol facilitated transport (periplasm)
   (R)-propane-1,2-diol [periplasm] <-> (R)-propane-1,2-diol [cytosol]

209. KDO(2)-lipid IV A transport via ABC system (periplasm)
   ATP(4-) [cytosol] + H2O [cytosol] + (KDO)2-lipid IVA(6-) [cytosol] -> ADP(3-) [cytosol] + hydron [cytosol] + (KDO)2-lipid IVA(6-) [periplasm] + phosphate [cytosol]
   Genes: KBHEEJON_03669

210. Fructose-6-phosphate transport via phosphate antiport (periplasm)
   beta-D-fructofuranose 6-phosphate(2-) [periplasm] + 2 phosphate [cytosol] -> beta-D-fructofuranose 6-phosphate(2-) [cytosol] + 2 phosphate [periplasm]
   Genes: KBHEEJON_00077

211. propanal transport via channel (periplasm)
   propanal [cytosol] <-> propanal [periplasm]

212. D-Glucosamine 6-phosphate transport via phosphate antiport (periplasm)
   alpha-D-glucosamine 6-phosphate(1-) [periplasm] + 2 phosphate [cytosol] -> alpha-D-glucosamine 6-phosphate(1-) [cytosol] + 2 phosphate [periplasm]
   Genes: KBHEEJON_00077

213. phosphatidylethanolamine transport via ABC system (n-C16:0, periplasm)
   ATP(4-) [cytosol] + H2O [cytosol] + 1,2-dihexadecanoyl-sn-glycero-3-phosphoethanolamine zwitterion [cytosol] -> ADP(3-) [cytosol] + hydron [cytosol] + 1,2-dihexadecanoyl-sn-glycero-3-phosphoethanolamine zwitterion [periplasm] + phosphate [cytosol]
   Genes: KBHEEJON_03669

214. 1,2 diacylglycerol transport via flipping (periplasm to cytoplasm, n-C14:0)
   1,2 ditetradecanoylglycerol [periplasm] -> 1,2 ditetradecanoylglycerol [cytosol]

215. 1,2 diacylglycerol transport via flipping (periplasm to cytoplasm, n-C16:0)
   1,2-dipalmitoyl-sn-glycerol [periplasm] -> 1,2-dipalmitoyl-sn-glycerol [cytosol]

216. 1,2 diacylglycerol transport via flipping (periplasm to cytoplasm, n-C18:0)
   1,2-dioctadecanoyl-sn-glycerol [periplasm] -> 1,2-dioctadecanoyl-sn-glycerol [cytosol]

217. phosphatidate transport via ABC system (n-C14:0, periplasm)
   ATP(4-) [cytosol] + H2O [cytosol] + 1,2-dimyrsitoylphosphatidate(2-) [cytosol] -> ADP(3-) [cytosol] + hydron [cytosol] + 1,2-dimyrsitoylphosphatidate(2-) [periplasm] + phosphate [cytosol]
   Genes: KBHEEJON_03669

218. 1,2 diacylglycerol transport via flipping (periplasm to cytoplasm, n-C12:0)
   1,2-dilauroyl-sn-glycerol [periplasm] -> 1,2-dilauroyl-sn-glycerol [cytosol]

219. 2-Acyl-sn-glycero-3-phosphoethanolamine (n-C14:0) transporter via facilitated diffusion (periplasm)
   PE(0:0/14:0) [periplasm] -> PE(0:0/14:0) [cytosol]
   Genes: KBHEEJON_00994

220. 2-Acyl-sn-glycero-3-phosphoethanolamine (n-C16:0) transporter via facilitated diffusion (periplasm)
   2-hexadecanoyl-sn-glycero-3-phosphoethanolamine zwitterion [periplasm] -> 2-hexadecanoyl-sn-glycero-3-phosphoethanolamine zwitterion [cytosol]
   Genes: KBHEEJON_00994

221. 2-Acyl-sn-glycero-3-phosphoethanolamine (n-C18:0) transporter via facilitated diffusion (periplasm)
   2-octadecanoyl-sn-glycero-3-phosphoethanolamine [periplasm] -> 2-octadecanoyl-sn-glycero-3-phosphoethanolamine [cytosol]
   Genes: KBHEEJON_00994

222. phosphatidylethanolamine transport via ABC system (n-C18:0, periplasm)
   ATP(4-) [cytosol] + H2O [cytosol] + 1,2-distearoylphosphatidylethanolamine zwitterion [cytosol] -> ADP(3-) [cytosol] + hydron [cytosol] + 1,2-distearoylphosphatidylethanolamine zwitterion [periplasm] + phosphate [cytosol]
   Genes: KBHEEJON_03669

223. L-Cysteinylglycine (Cys-Gly) transport via ABC system (periplasm)
   ATP(4-) [cytosol] + L-cysteinylglycine zwitterion [periplasm] + H2O [cytosol] -> ADP(3-) [cytosol] + L-cysteinylglycine zwitterion [cytosol] + hydron [cytosol] + phosphate [cytosol]
   Genes: KBHEEJON_00253 and KBHEEJON_00255 and KBHEEJON_00254 and KBHEEJON_00257 and KBHEEJON_00256

224. 1,2 diacylglycerol transport via flipping (periplasm to cytoplasm, n-C16:1)
   1,2-di-palmitoleoyl-2-sn-glycerol [periplasm] -> 1,2-di-palmitoleoyl-2-sn-glycerol [cytosol]

225. 1,2 diacylglycerol transport via flipping (periplasm to cytoplasm, n-C18:1)
   1,2-di-[(11Z)-octadecenoyl]glycerol [periplasm] -> 1,2-di-[(11Z)-octadecenoyl]glycerol [cytosol]

226. Na+/Propionate symporter (periplasm)
   sodium(1+) [periplasm] + propionate [periplasm] -> sodium(1+) [cytosol] + propionate [cytosol]
   Genes: KBHEEJON_03410

227. D-xylonate reversible tranposrt (periplasm)
   D-xylonate [periplasm] <-> D-xylonate [cytosol]

228. 2-Deoxy-D-glucose transport via PEP:Pyr PTS (periplasm)
   2-deoxy-D-glucopyranose [periplasm] + phosphonatoenolpyruvate [cytosol] -> 2-deoxy-D-glucopyranose 6-phosphate(2-) [cytosol] + pyruvate [cytosol]
   Genes: KBHEEJON_01417 and KBHEEJON_02184 and KBHEEJON_02182 and KBHEEJON_01416 and KBHEEJON_02183

229. arbutin transport via PEP:Pyr PTS (periplasm)
   hydroquinone O-beta-D-glucopyranoside [periplasm] + phosphonatoenolpyruvate [cytosol] -> arbutin 6-phosphate(2-) [cytosol] + pyruvate [cytosol]
   Genes: KBHEEJON_01120 and KBHEEJON_01416 and KBHEEJON_01417

230. pyridoxal import
   pyridoxal [periplasm] -> pyridoxal [cytosol]

231. pyridoxine import
   pyridoxine [periplasm] -> pyridoxine [cytosol]

232. pyridoxamine import
   pyridoxaminium(1+) [periplasm] -> pyridoxaminium(1+) [cytosol]

233. chitobiose transport via PEP:Pyr PTS (periplasm)
   N,N'-diacetylchitobiose [periplasm] + phosphonatoenolpyruvate [cytosol] -> diacetylchitobiose-6'-phosphate(2-) [cytosol] + pyruvate [cytosol]
   Genes: KBHEEJON_02265 and KBHEEJON_02266 and KBHEEJON_02267 and KBHEEJON_01417 and KBHEEJON_01416

234. F- efflux transport
   fluoride [cytosol] -> fluoride [periplasm]
   Genes: KBHEEJON_04014

235. 2,3-dihydroxypropane 1-sulfonate transporter
   3-sulfopropanediol(1-) [cytosol] -> 3-sulfopropanediol(1-) [periplasm]
   Genes: KBHEEJON_05207

236. sulfoquinovose transporter
   6-sulfo-alpha-D-quinovose(1-) [periplasm] -> 6-sulfo-alpha-D-quinovose(1-) [cytosol]
   Genes: KBHEEJON_05208

237. Quinate transport (periplasm)
   (-)-quinic acid [periplasm] <-> (-)-quinic acid [cytosol]

238. sn-Glycerol 2-phosphate transport via ABC system (periplasm)
   ATP(4-) [cytosol] + glycerol 2-phosphate(2-) [periplasm] + H2O [cytosol] -> ADP(3-) [cytosol] + glycerol 2-phosphate(2-) [cytosol] + hydron [cytosol] + phosphate [cytosol]
   Genes: KBHEEJON_00387 and KBHEEJON_00384 and KBHEEJON_00386 and KBHEEJON_00385

239. cystine efflux transport
   L-cystine [cytosol] -> L-cystine [periplasm]
   Genes: KBHEEJON_05129

240. pseudouridine transport via permease
   pseudouridine [periplasm] -> pseudouridine [cytosol]
   Genes: KBHEEJON_01661

241. Methane Transport(periplasm)
   methane [cytosol] -> methane [periplasm]

242. copper transport out via permease (no H+)
   copper(1+) [cytosol] -> copper(1+) [periplasm]
   Genes: KBHEEJON_00529 or KBHEEJON_04161 or KBHEEJON_02583 or KBHEEJON_04064 or KBHEEJON_04899 or KBHEEJON_00888 or KBHEEJON_03783

243. CO2 transporter via diffusion (periplasm)
   CO2 [periplasm] <-> CO2 [cytosol]
   Genes: none (spontaneous)

244. acetaldehyde reversible transport (periplasm)
   acetaldehyde [periplasm] <-> acetaldehyde [cytosol]
   Genes: none (spontaneous)

245. formaldehyde transport via diffusion (periplasm)
   formaldehyde [periplasm] <-> formaldehyde [cytosol]
   Genes: none (spontaneous)

246. h2s transport (periplasm)
   hydrogen sulfide [cytosol] -> hydrogen sulfide [periplasm]
   Genes: none (spontaneous)

247. hydrogen transport diffusion (periplasm)
   dihydrogen [periplasm] <-> dihydrogen [cytosol]
   Genes: none (spontaneous)

248. Methanol reversible transport via diffusion (periplasm)
   methanol [periplasm] <-> methanol [cytosol]
   Genes: none (spontaneous)

249. ethanol reversible transport via diffusion (periplasm)
   ethanol [periplasm] <-> ethanol [cytosol]
   Genes: none (spontaneous)

250. Dimethyl sulfoxide transport via diffusion (periplasm)
   dimethyl sulfoxide [periplasm] <-> dimethyl sulfoxide [cytosol]
   Genes: none (spontaneous)

251. D-allose transport via ABC system (periplasm)
   aldehydo-D-allose [periplasm] + ATP(4-) [cytosol] + H2O [cytosol] -> ADP(3-) [cytosol] + aldehydo-D-allose [cytosol] + hydron [cytosol] + phosphate [cytosol]
   Genes: GAP

252. 2-O-alpha-mannosyl-D-glycerate transport via PEP:Pyr PTS (periplasm)
   2-(alpha-D-mannosyl)-D-glycerate [periplasm] + phosphonatoenolpyruvate [cytosol] -> 2-O-(6-phospho-alpha-D-mannosyl)-D-glycerate [cytosol] + pyruvate [cytosol]
   Genes: GAP

253. Galactitol transport via PEP:Pyr PTS (periplasm)
   galactitol [periplasm] + phosphonatoenolpyruvate [cytosol] -> galactitol 1-phosphate(2-) [cytosol] + pyruvate [cytosol]
   Genes: GAP

254. Na+/ 2,3-Dioxo-L-gulonate symport (periplasm)
   2,3-diketogulonate [periplasm] + sodium(1+) [periplasm] -> 2,3-diketogulonate [cytosol] + sodium(1+) [cytosol]
   Genes: GAP

255. methylpshophonic acid abc transporter
   ATP(4-) [cytosol] + H2O [cytosol] + methylphosphonate(1-) [periplasm] -> ADP(3-) [cytosol] + hydron [cytosol] + methylphosphonate(1-) [cytosol] + phosphate [cytosol]
   Genes: GAP

256. L-valine transport via ABC system (periplasm)
   ATP(4-) [cytosol] + H2O [cytosol] + L-valine zwitterion [periplasm] -> ADP(3-) [cytosol] + hydron [cytosol] + phosphate [cytosol] + L-valine zwitterion [cytosol]
   Genes: KBHEEJON_00379 and KBHEEJON_00380 and KBHEEJON_00374 and KBHEEJON_00381 and KBHEEJON_00382

257. L-valine transport out via proton antiport (periplasm)
   hydron [periplasm] + L-valine zwitterion [cytosol] -> hydron [cytosol] + L-valine zwitterion [periplasm]
   Genes: (KBHEEJON_01153 and KBHEEJON_01154) or KBHEEJON_04917

258. L-valine reversible transport via proton symport (periplasm)
   hydron [periplasm] + L-valine zwitterion [periplasm] -> hydron [cytosol] + L-valine zwitterion [cytosol]
   Genes: KBHEEJON_04228

259. L-alanine transport via ABC system (periplasm)
   L-alanine [periplasm] + ATP(4-) [cytosol] + H2O [cytosol] -> ADP(3-) [cytosol] + L-alanine [cytosol] + hydron [cytosol] + phosphate [cytosol]
   Genes: KBHEEJON_00382 and KBHEEJON_00380 and KBHEEJON_00381 and KBHEEJON_00374 and KBHEEJON_00379

260. L-alanine export via facilited diffusion
   L-alanine [cytosol] -> L-alanine [periplasm]
   Genes: KBHEEJON_01167

261. L-alanine transport in via sodium symport (periplasm)
   L-alanine [periplasm] + sodium(1+) [periplasm] -> L-alanine [cytosol] + sodium(1+) [cytosol]
   Genes: KBHEEJON_04669

262. L-alanine transport in via proton symport (periplasm)
   L-alanine [periplasm] + hydron [periplasm] -> L-alanine [cytosol] + hydron [cytosol]
   Genes: KBHEEJON_04849 or KBHEEJON_04928

263. L-cysteine uptake via ABC system (periplasm), EC 3.6.3.21
   ATP(4-) [cytosol] + L-cysteine zwitterion [periplasm] + H2O [cytosol] -> ADP(3-) [cytosol] + L-cysteine zwitterion [cytosol] + hydron [cytosol] + phosphate [cytosol]
   Genes: KBHEEJON_02052 and KBHEEJON_02050 and KBHEEJON_02053

264. L-cysteine export via ABC system (cytoplasm to periplasm), EC 3.6.3.21
   ATP(4-) [cytosol] + L-cysteine zwitterion [cytosol] + H2O [cytosol] -> ADP(3-) [cytosol] + L-cysteine zwitterion [periplasm] + hydron [cytosol] + phosphate [cytosol]
   Genes: KBHEEJON_03694 and KBHEEJON_03695

265. L-cysteine export via facilitated transport
   L-cysteine zwitterion [cytosol] -> L-cysteine zwitterion [periplasm]
   Genes: KBHEEJON_01256 or KBHEEJON_02734

266. L-leucine transport via ABC system (periplasm)
   ATP(4-) [cytosol] + H2O [cytosol] + L-leucine zwitterion [periplasm] -> ADP(3-) [cytosol] + hydron [cytosol] + L-leucine zwitterion [cytosol] + phosphate [cytosol]
   Genes: (KBHEEJON_00381 and KBHEEJON_00374 and KBHEEJON_00379 and KBHEEJON_00382 and KBHEEJON_00380) or (KBHEEJON_00378 and KBHEEJON_00380 and KBHEEJON_00381 and KBHEEJON_00379 and KBHEEJON_00382)

267. L-leucine transport out via proton antiport (periplasm)
   hydron [periplasm] + L-leucine zwitterion [cytosol] -> hydron [cytosol] + L-leucine zwitterion [periplasm]
   Genes: KBHEEJON_02204 or KBHEEJON_04917

268. L-leucine reversible transport via proton symport (periplasm)
   hydron [periplasm] + L-leucine zwitterion [periplasm] -> hydron [cytosol] + L-leucine zwitterion [cytosol]
   Genes: KBHEEJON_04228

269. L-methionine transport via ABC system (periplasm)
   ATP(4-) [cytosol] + H2O [cytosol] + L-methionine [periplasm] -> ADP(3-) [cytosol] + hydron [cytosol] + L-methionine [cytosol] + phosphate [cytosol]
   Genes: KBHEEJON_04479 and KBHEEJON_04480 and KBHEEJON_04478

270. L-methionine tranport out via proton antiport (periplasm)
   hydron [periplasm] + L-methionine [cytosol] -> hydron [cytosol] + L-methionine [periplasm]
   Genes: KBHEEJON_02204 or KBHEEJON_04917

271. L-serine via sodium symport (periplasm)
   sodium(1+) [periplasm] + L-serine [periplasm] -> sodium(1+) [cytosol] + L-serine [cytosol]
   Genes: KBHEEJON_00725

272. L-serine export via facilitated transport
   L-serine [cytosol] -> L-serine [periplasm]
   Genes: KBHEEJON_02734

273. L-serine reversible transport via proton symport (periplasm)
   hydron [periplasm] + L-serine [periplasm] -> hydron [cytosol] + L-serine [cytosol]
   Genes: KBHEEJON_01034 or KBHEEJON_00700

274. L-isoleucine transport via ABC system (periplasm)
   ATP(4-) [cytosol] + H2O [cytosol] + L-isoleucine zwitterion [periplasm] -> ADP(3-) [cytosol] + hydron [cytosol] + L-isoleucine zwitterion [cytosol] + phosphate [cytosol]
   Genes: KBHEEJON_00380 and KBHEEJON_00381 and KBHEEJON_00374 and KBHEEJON_00379 and KBHEEJON_00382

275. L-isoleucine transport out via proton antiport (periplasm)
   hydron [periplasm] + L-isoleucine zwitterion [cytosol] -> hydron [cytosol] + L-isoleucine zwitterion [periplasm]
   Genes: KBHEEJON_04917

276. L-isoleucine reversible transport via proton symport (periplasm)
   hydron [periplasm] + L-isoleucine zwitterion [periplasm] -> hydron [cytosol] + L-isoleucine zwitterion [cytosol]
   Genes: KBHEEJON_04228

277. spermidine transport via ABC system (periplasm), EC 3.6.3.31
   ATP(4-) [cytosol] + H2O [cytosol] + spermidine(3+) [periplasm] -> ADP(3-) [cytosol] + hydron [cytosol] + phosphate [cytosol] + spermidine(3+) [cytosol]
   Genes: (KBHEEJON_03191 and KBHEEJON_03124 and KBHEEJON_03190 and KBHEEJON_03123) or (KBHEEJON_02829 and KBHEEJON_02830 and KBHEEJON_02831 and KBHEEJON_02832)

278. spermidine transport out via proton antiport (periplasm)
   hydron [periplasm] + spermidine(3+) [cytosol] -> hydron [cytosol] + spermidine(3+) [periplasm]
   Genes: KBHEEJON_02408 and KBHEEJON_02409

279. Reduced glutathione via ABC system (periplasm)
   ATP(4-) [cytosol] + glutathionate(1-) [periplasm] + H2O [cytosol] -> ADP(3-) [cytosol] + glutathionate(1-) [cytosol] + hydron [cytosol] + phosphate [cytosol]
   Genes: KBHEEJON_03758 and KBHEEJON_03759 and KBHEEJON_03760 and KBHEEJON_03757

280. glutathione export via ABC system (cytoplasm to periplasm)
   ATP(4-) [cytosol] + glutathionate(1-) [cytosol] + H2O [cytosol] -> ADP(3-) [cytosol] + glutathionate(1-) [periplasm] + hydron [cytosol] + phosphate [cytosol]
   Genes: KBHEEJON_03695 and KBHEEJON_03694

281. glycine transport in via sodium symport (periplasm)
   glycine [periplasm] + sodium(1+) [periplasm] -> glycine [cytosol] + sodium(1+) [cytosol]
   Genes: KBHEEJON_04669

282. glycine transport via facillitated diffusion
   glycine [cytosol] <-> glycine [periplasm]
   Genes: KBHEEJON_05151

283. glycine transport in via proton symport (periplasm)
   glycine [periplasm] + hydron [periplasm] -> glycine [cytosol] + hydron [cytosol]
   Genes: KBHEEJON_02201 or KBHEEJON_04849

284. beta-alanine transport in via proton symport (periplasm)
   beta-alanine [periplasm] + hydron [periplasm] -> beta-alanine [cytosol] + hydron [cytosol]
   Genes: KBHEEJON_04849

285. D-alanine transport in via proton symport (periplasm)
   D-alanine [periplasm] + hydron [periplasm] -> D-alanine [cytosol] + hydron [cytosol]
   Genes: KBHEEJON_04849

286. L-galactonate transport via proton symport (periplasm)
   L-galactonate [periplasm] + hydron [periplasm] -> L-galactonate [cytosol] + hydron [cytosol]
   Genes: KBHEEJON_04722

287. thymine transport out via proton antiport (periplasm)
   hydron [periplasm] + thymine [cytosol] -> hydron [cytosol] + thymine [periplasm]

288. ethanolamine transport in via proton symport
   ethanolaminium(1+) [periplasm] + hydron [periplasm] -> ethanolaminium(1+) [cytosol] + hydron [cytosol]

289. L-alanyl-L-glutamate transport in via proton symport (periplasm)
   L-alanyl-L-glutamate(1-) [periplasm] + hydron [periplasm] -> L-alanyl-L-glutamate(1-) [cytosol] + hydron [cytosol]
   Genes: KBHEEJON_02370 or KBHEEJON_00314 or KBHEEJON_04928 or KBHEEJON_03938

290. L-alanyl-D-glutamate transport in via proton symport (periplasm)
   L-alanyl-D-glutamate(1-) [periplasm] + hydron [periplasm] -> L-alanyl-D-glutamate(1-) [cytosol] + hydron [cytosol]
   Genes: KBHEEJON_03938 or KBHEEJON_02370 or KBHEEJON_00314 or KBHEEJON_04928

291. Biotin transport via proton symport (periplasm)
   biotinate [periplasm] + hydron [periplasm] -> biotinate [cytosol] + hydron [cytosol]

292. D-tartrate transport via proton symport (3 H) (periplasm)
   3 hydron [periplasm] + D-tartrate(2-) [periplasm] -> 3 hydron [cytosol] + D-tartrate(2-) [cytosol]
   Genes: KBHEEJON_04936

293. quorum signal AI-2 exporter
   (2R,4S)-2-methyltetrahydrofuran-2,3,3,4-tetrol [cytosol] -> (2R,4S)-2-methyltetrahydrofuran-2,3,3,4-tetrol [periplasm]
   Genes: KBHEEJON_02407

294. autoinducer-2 ABC transporter
   ATP(4-) [cytosol] + H2O [cytosol] + (2R,4S)-2-methyltetrahydrofuran-2,3,3,4-tetrol [periplasm] -> ADP(3-) [cytosol] + hydron [cytosol] + (2R,4S)-2-methyltetrahydrofuran-2,3,3,4-tetrol [cytosol] + phosphate [cytosol]
   Genes: KBHEEJON_02752 and KBHEEJON_02755 and KBHEEJON_02753 and KBHEEJON_02754

295. cholate transport via proton antiport
   Cholate c [cytosol] + hydron [periplasm] -> Cholate c [periplasm] + hydron [cytosol]
   Genes: KBHEEJON_04740

296. 4-hydroxybenzoate transport out via antiporter
   4-hydroxybenzoate [cytosol] + hydron [periplasm] -> 4-hydroxybenzoate [periplasm] + hydron [cytosol]
   Genes: KBHEEJON_00579 and KBHEEJON_00578

297. uric acid transporter
   hydron [periplasm] + 7H-purine-2,6,8-triol [periplasm] -> hydron [cytosol] + 7H-purine-2,6,8-triol [cytosol]
   Genes: KBHEEJON_00923

298. uridine transport in via proton symport (periplasm)
   hydron [periplasm] + uridine [periplasm] -> hydron [cytosol] + uridine [cytosol]
   Genes: GAP

299. L-xylulose transport in via proton symport (periplasm)
   hydron [periplasm] + L-xylulose [periplasm] -> hydron [cytosol] + L-xylulose [cytosol]
   Genes: GAP

300. S-methylmethionine permease (periplasm)
   hydron [periplasm] + S-methyl-L-methionine [periplasm] -> hydron [cytosol] + S-methyl-L-methionine [cytosol]
   Genes: GAP

301. D-galactonate transport via proton symport (periplasm)
   D-galactonate [periplasm] + hydron [periplasm] -> D-galactonate [cytosol] + hydron [cytosol]
   Genes: GAP

Subsystem: Transport, Inner Membrane